Cardiolipin Biosynthesis CL(16:0/18:1(11Z)/20:1(11Z)/22:1(13Z)) (SMP0081104, PW082120)

Organism: Arabidopsis thaliana
Category: Metabolite Pathway / Metabolic

Description:
Cardiolipin (CL) is an important component of the inner mitochondrial membrane, and it is essential for the optimal function of numerous enzymes that are involved in mitochondrial energy metabolism (Wikipedia). Cardiolipin biosynthesis occurs mainly in the mitochondria. All membrane-localized enzymes are coloured dark green in the image. First, dihydroxyacetone phosphate (or glycerone phosphate) from glycolysis is used by the chloroplastic enzyme glycerol-3-phosphate dehydrogenase [NAD(+)] to synthesize sn-glycerol 3-phosphate. Second, the mitochondrial enzyme glycerol-3-phosphate acyltransferase esterifies an acyl-group to the sn-1 position of sn-glycerol 3-phosphate to form 1-acyl-sn-glycerol 3-phosphate (lysophosphatidic acid or LPA). Third, the enzyme 1-acyl-sn-glycerol-3-phosphate acyltransferase converts LPA into phosphatidic acid (PA or 1,2-diacyl-sn-glycerol 3-phosphate) by esterifying an acyl-group to the sn-2 position of the glycerol backbone. PA is then transferred to the inner mitochondrial membrane to continue cardiolipin synthesis. Fourth, magnesium-dependent phosphatidate cytidylyltransferase catalyzes the conversion of PA into CDP-diacylglycerol. Fifth, CDP-diacylglycerol--glycerol-3-phosphate 3-phosphatidyltransferase synthesizes phosphatidylglycerophosphate (PGP). Sixth, phosphatidylglycerophosphatase and protein-tyrosine phosphatase dephosphorylates PGP to form phosphatidylglycerol (PG). Last, cardiolipin synthase catalyzes the synthesis of cardiolipin by transferring a phosphatidyl group from a second CDP-diacylglycerol to PG. It requires a divalent metal cation cofactor.

Proteins:
Cardiolipin synthase (CMP-forming), mitochondrial (CLS, Q93YW7); Phosphatidate cytidylyltransferase 1 (CDS1, O04928); 1-acyl-sn-glycerol-3-phosphate acyltransferase 3 (LPAT3, Q9SYC8); Putative dual specificity protein phosphatase DSP8 (AT2G35680, Q9ZQP1); glycerol-3-phosphate acyltransferase 1 (GPAT1, Q9SHJ5); CDP-diacylglycerol--glycerol-3-phosphate 3-phosphatidyltransferase 1, chloroplastic (PGP1, O80952); Glycerol-3-phosphate dehydrogenase [NAD(+)] 1, chloroplastic (DHAPRD, Q9SCX9)

Metabolites:
CDP-DG(16:0/18:1(11Z)); CDP-DG(20:1(11Z)/22:1(13Z)); CL(16:0/18:1(11Z)/20:1(11Z)/22:1(13Z)); Coenzyme A; Cytidine monophosphate; Cytidine triphosphate; Dihydroxyacetone phosphate; Glycerol 3-phosphate; Hydrogen Ion; LPA(16:0/0:0); NAD; NADH; PA(16:0/18:1(11Z)); PG(16:0/18:1(11Z)); PGP(16:0/18:1(11Z)); Palmityl-CoA; Phosphate; Pyrophosphate; Water; cis-Vaccenoyl-CoA

Reactions and transport:
1. NADH + Dihydroxyacetone phosphate + Hydrogen Ion => NAD + Glycerol 3-phosphate; enzyme: Glycerol-3-phosphate dehydrogenase [NAD(+)], chloroplastic (DHAPRD)
2. Palmityl-CoA + Glycerol 3-phosphate => Coenzyme A + LPA(16:0/0:0); enzyme: glycerol-3-phosphate acyltransferase 1 (GPAT1)
3. LPA(16:0/0:0) + cis-Vaccenoyl-CoA => Coenzyme A + PA(16:0/18:1(11Z)); enzyme: 1-acyl-sn-glycerol-3-phosphate acyltransferase 3 (LPAT3)
4. Transport: PA(16:0/18:1(11Z)) [Mitochondrial Outer Membrane] => PA(16:0/18:1(11Z)) [Mitochondrial Inner Membrane]
5. Cytidine triphosphate + PA(16:0/18:1(11Z)) => CDP-DG(16:0/18:1(11Z)) + Pyrophosphate; enzyme: Phosphatidate cytidylyltransferase 1 (CDS1); EC 2.7.7.41
6. CDP-DG(16:0/18:1(11Z)) + Glycerol 3-phosphate => Cytidine monophosphate + PGP(16:0/18:1(11Z)); enzyme: CDP-diacylglycerol--glycerol-3-phosphate 3-phosphatidyltransferase 1, chloroplastic (PGP1); EC 2.7.8.5
7. Water + PGP(16:0/18:1(11Z)) => PG(16:0/18:1(11Z)) + Phosphate; enzyme: Putative dual specificity protein phosphatase DSP8 (AT2G35680)
8. CDP-DG(20:1(11Z)/22:1(13Z)) + PG(16:0/18:1(11Z)) => Cytidine monophosphate + CL(16:0/18:1(11Z)/20:1(11Z)/22:1(13Z)); enzyme: Cardiolipin synthase (CMP-forming), mitochondrial (CLS)

Linked pathways:
Glycolysis via Dihydroxyacetone phosphate

References:
PMID 22409430, PMID 22303259, PMID 9628582, PMID 27862469, PMID 14593172, PMID 12897259, PMID 11130712, PMID 14993207, PMID 9085581, PMID 12068104, PMID 10617197